unknown_taxon_SEED_model (freiburgermsu/CommScores): Purine metabolism
Organism: an organism or community that the file does not name
75 reactions and 140 genes.
The model file names no subsystems; reactions are grouped by the subsystem or pathway that their identifiers have in BiGG, VMH, KEGG or MetaCyc, so a group may be only a fragment of its pathway.

reaction | equation | compartment | EC | gene rule | PMID
rxn01962_c0: XTP pyrophosphohydrolase | H2O + XTP → PPi + 2 H+ + XMP | cytosol | 3.6.1.-, 3.6.1.19, 3.6.1.66 | PR1_S14_assembly.RAST.CDS.610 | -
rxn00917_c0: Xanthosine-5'-phosphate:L-glutamine amido-ligase (AMP-forming) | H2O + ATP + L-Glutamine + XMP → PPi + AMP + L-Glutamate + 3 H+ + GMP | cytosol | 6.3.5.2 | PR1_S14_assembly.RAST.CDS.2049 or PR1_S14_assembly.RAST.CDS.2049 | -
rxn00913_c0: Guanosine 5'-monophosphate phosphohydrolase | H2O + GMP → Phosphate + Guanosine | cytosol | 3.1.3.5 | (PR1_S14_assembly.RAST.CDS.5682 or PR1_S14_assembly.RAST.CDS.5682_mRNA) or PR1_S14_assembly.RAST.CDS.1366 or (PR1_S14_assembly.RAST.CDS.1366 or PR1_S14_assembly.RAST.CDS.747 or PR1_S14_assembly.RAST.CDS.747_mRNA) | -
rxn01226_c0: Guanosine ribohydrolase | H2O + Guanosine ⇌ D-Ribose + Guanine | cytosol | 3.2.2.1, 3.2.2.8 | PR1_S14_assembly.RAST.CDS.4938 or PR1_S14_assembly.RAST.CDS.4938_mRNA | -
rxn01545_c0: Xanthosine ribohydrolase | H2O + Xanthosine ⇌ D-Ribose + XAN | cytosol | 3.2.2.1, 3.2.2.8 | PR1_S14_assembly.RAST.CDS.4938 or PR1_S14_assembly.RAST.CDS.4938_mRNA | -
rxn01299_c0: Inosine ribohydrolase | H2O + Inosine ⇌ D-Ribose + HYXN | cytosol | 3.2.2.1, 3.2.2.2, 3.2.2.8 | PR1_S14_assembly.RAST.CDS.4938 or PR1_S14_assembly.RAST.CDS.4938_mRNA | -
rxn00836_c0: IMP diphosphate phospho D ribosyltransferase | PRPP + HYXN → PPi + H+ + IMP | cytosol | 2.4.2.8 | PR1_S14_assembly.RAST.CDS.1852 or PR1_S14_assembly.RAST.CDS.1852_mRNA | -
rxn00838_c0: IMP:L-aspartate ligase (GDP-forming) | GTP + L-Aspartate + IMP → Phosphate + GDP + 2 H+ + Adenylosuccinate | cytosol | 6.3.4.4 | PR1_S14_assembly.RAST.CDS.148 or PR1_S14_assembly.RAST.CDS.148_mRNA | -
rxn00800_c0: N6 1 2 dicarboxyethylAMP AMP lyase fumarate forming | Adenylosuccinate ⇌ AMP + Fumarate | cytosol | 4.3.2.2 | PR1_S14_assembly.RAST.CDS.3808 or PR1_S14_assembly.RAST.CDS.3808 | -
rxn03136_c0: 1 5 Phosphoribosyl 5 amino 4 N succinocarboxamide imidazole AMP lyase | SAICAR ⇌ H+ + Fumarate + AICAR | cytosol | 4.3.2.2 | PR1_S14_assembly.RAST.CDS.3808 | -
rxn03039_c0: 1 5 Phosphoribosyl 5 amino 4 imidazolecarboxamide pyrophosphate phosphoribosyltransferase | PPi + H+ + AICAR ⇌ PRPP + 5-Amino-4-imidazolecarboxyamide | cytosol | 2.4.2.7 | PR1_S14_assembly.RAST.CDS.3328 or PR1_S14_assembly.RAST.CDS.3328_mRNA | -
rxn00139_c0: AMP diphosphate phospho D ribosyltransferase | PRPP + Adenine → PPi + AMP + H+ | cytosol | 2.4.2.7, 2.4.2.8 | PR1_S14_assembly.RAST.CDS.3328 or PR1_S14_assembly.RAST.CDS.3328_mRNA | -
rxn00790_c0: 5 phosphoribosylamine diphosphate phospho alpha D ribosyltransferase glutamate amidating | H2O + L-Glutamine + PRPP → PPi + L-Glutamate + H+ + 5-Phosphoribosylamine | cytosol | 2.4.2.14 | PR1_S14_assembly.RAST.CDS.4962 or PR1_S14_assembly.RAST.CDS.4962_mRNA | -
rxn02895_c0: 5-Phospho-D-ribosylamine:glycine ligase (ADP-forming) | ATP + Glycine + 5-Phosphoribosylamine → ADP + Phosphate + H+ + GAR | cytosol | 6.3.4.13 | PR1_S14_assembly.RAST.CDS.65 or PR1_S14_assembly.RAST.CDS.65_mRNA | -
rxn03004_c0: 10 Formyltetrahydrofolate 5 phosphoribosylglycinamide formyltransferase | 10-Formyltetrahydrofolate + GAR ⇌ H+ + Tetrahydrofolate + N-Formyl-GAR | cytosol | 2.1.2.2 | PR1_S14_assembly.RAST.CDS.5399 or PR1_S14_assembly.RAST.CDS.5399_mRNA | -
rxn03137_c0: 10 Formyltetrahydrofolate 5 phosphoribosyl 5 amino 4 imidazolecarboxamide formyltransferase | 10-Formyltetrahydrofolate + AICAR ⇌ Tetrahydrofolate + FAICAR | cytosol | 2.1.2.3 | PR1_S14_assembly.RAST.CDS.64 | -
rxn00832_c0: IMP 1,2-hydrolase (decyclizing) | H2O + IMP ⇌ FAICAR | cytosol | 2.1.2.3, 3.5.4.10 | PR1_S14_assembly.RAST.CDS.64 | -
rxn03084_c0: 5 Phosphoribosylformylglycinamide L glutamine amido ligase ADP forming | H2O + ATP + L-Glutamine + N-Formyl-GAR → ADP + Phosphate + L-Glutamate + H+ + 5'-Phosphoribosylformylglycinamidine | cytosol | 6.3.5.3 | PR1_S14_assembly.RAST.CDS.2058 and PR1_S14_assembly.RAST.CDS.2058 | -
rxn02937_c0: 2 Formamido N1 5 phosphoribosylacetamidine cyclo ligase ADP forming | ATP + 5'-Phosphoribosylformylglycinamidine → ADP + Phosphate + H+ + AIR | cytosol | 6.3.3.1 | PR1_S14_assembly.RAST.CDS.5398 or PR1_S14_assembly.RAST.CDS.5398_mRNA | -
rxn05114_c0: 5 amino 1 5 phospho D ribosylimidazole carbon dioxide ligase ADP forming | ATP + H2CO3 + AIR → ADP + Phosphate + H+ + 5-phosphoribosyl-5-carboxyaminoimidazole | cytosol | 6.3.4.18 | PR1_S14_assembly.RAST.CDS.884 or PR1_S14_assembly.RAST.CDS.884_mRNA | -
rxn05115_c0: 5-carboxyamino-1-(5-phospho-D-ribosyl)imidazole carboxymutase | 5-phosphoribosyl-5-carboxyaminoimidazole ⇌ 5'-Phosphoribosyl-4-carboxy-5-aminoimidazole | cytosol | 5.4.99.18 | PR1_S14_assembly.RAST.CDS.885 or PR1_S14_assembly.RAST.CDS.885_mRNA | -
rxn03147_c0: 1 5 Phosphoribosyl 5 amino 4 carboxyimidazole L aspartate ligase ADP forming | ATP + L-Aspartate + 5'-Phosphoribosyl-4-carboxy-5-aminoimidazole → ADP + Phosphate + H+ + SAICAR | cytosol | 6.3.2.6 | PR1_S14_assembly.RAST.CDS.1537 or PR1_S14_assembly.RAST.CDS.1537_mRNA | -
rxn00915_c0: GMP diphosphate 5 phospho alpha D ribosyltransferase | PRPP + Guanine → PPi + H+ + GMP | cytosol | 2.4.2.22, 2.4.2.7, 2.4.2.8 | PR1_S14_assembly.RAST.CDS.1852 or PR1_S14_assembly.RAST.CDS.1852_mRNA | -
rxn00239_c0: ATP GMP phosphotransferase | ATP + H+ + GMP ⇌ ADP + GDP | cytosol | 2.7.4.8 | PR1_S14_assembly.RAST.CDS.826 or PR1_S14_assembly.RAST.CDS.826_mRNA | -
rxn01544_c0: XMP:pyrophosphate phosphoribosyltransferase | PRPP + XAN → PPi + H+ + XMP | cytosol | 2.4.2.22, 2.4.2.8 | PR1_S14_assembly.RAST.CDS.797 or PR1_S14_assembly.RAST.CDS.797_mRNA | -
rxn01961_c0: Xanthosine 5'-phosphate phosphohydrolase | H2O + XMP → Phosphate + Xanthosine | cytosol | 3.1.3.5 | (PR1_S14_assembly.RAST.CDS.5682 or PR1_S14_assembly.RAST.CDS.5682_mRNA) or PR1_S14_assembly.RAST.CDS.1366 or (PR1_S14_assembly.RAST.CDS.1366 or PR1_S14_assembly.RAST.CDS.747 or PR1_S14_assembly.RAST.CDS.747_mRNA) | -
rxn00834_c0: IMP:NAD+ oxidoreductase | H2O + NAD + IMP ⇌ NADH + H+ + XMP | cytosol | 1.1.1.205 | PR1_S14_assembly.RAST.CDS.2048 | -
rxn00831_c0: Inosine 5'-monophosphate phosphohydrolase | H2O + IMP → Phosphate + Inosine | cytosol | 3.1.3.5, 3.1.3.99 | (PR1_S14_assembly.RAST.CDS.5682 or PR1_S14_assembly.RAST.CDS.5682_mRNA) or PR1_S14_assembly.RAST.CDS.1366 or (PR1_S14_assembly.RAST.CDS.1366 or PR1_S14_assembly.RAST.CDS.747 or PR1_S14_assembly.RAST.CDS.747_mRNA) | -
rxn01297_c0: hypoxanthine NAD plus oxidoreductase | H2O + NAD + HYXN ⇌ NADH + H+ + XAN | cytosol | 1.17.1.4 | (PR1_S14_assembly.RAST.CDS.3345 or PR1_S14_assembly.RAST.CDS.3345_mRNA) and PR1_S14_assembly.RAST.CDS.3344 and PR1_S14_assembly.RAST.CDS.3344 | -
rxn01522_c0: xanthine:NAD+ oxidoreductase | H2O + NAD + XAN → NADH + H+ + Urate | cytosol | 1.1.1.204, 1.17.1.4 | (PR1_S14_assembly.RAST.CDS.2480 or PR1_S14_assembly.RAST.CDS.2480_mRNA) and (PR1_S14_assembly.RAST.CDS.3345 or PR1_S14_assembly.RAST.CDS.3345_mRNA) and PR1_S14_assembly.RAST.CDS.3344 and PR1_S14_assembly.RAST.CDS.3344 | -
rxn01225_c0: Guanine aminohydrolase | H2O + H+ + Guanine → NH3 + XAN | cytosol | 3.5.4.3 | PR1_S14_assembly.RAST.CDS.3347 or PR1_S14_assembly.RAST.CDS.3347_mRNA or PR1_S14_assembly.RAST.CDS.8 or PR1_S14_assembly.RAST.CDS.8_mRNA | -
rxn00242_c0: guanosine 3 5 bisdiphosphate 3 diphosphohydrolase | H2O + Guanosine 3',5'-bis(diphosphate) → PPi + GDP | cytosol | 3.1.7.2 | PR1_S14_assembly.RAST.CDS.828 | -
rxn00097_c0: ATP:AMP phosphotransferase | ATP + AMP + H+ ⇌ 2 ADP | cytosol | 2.7.4.3 | PR1_S14_assembly.RAST.CDS.1306 or PR1_S14_assembly.RAST.CDS.1306_mRNA | -
rxn00131_c0: AMP phosphoribohydrolase | H2O + AMP ⇌ ribose-5-phosphate + Adenine | cytosol | 3.2.2.4 | PR1_S14_assembly.RAST.CDS.2537 or PR1_S14_assembly.RAST.CDS.2537_mRNA | -
rxn05234_c0: 2 Deoxyguanosine 5 triphosphate oxydized thioredoxin 2 oxidoreductase | GTP + trdrd → H2O + dGTP + trdox | cytosol | 1.17.4.2 | PR1_S14_assembly.RAST.CDS.6067 or PR1_S14_assembly.RAST.CDS.6067_mRNA | -
rxn01354_c0: dGTP pyruvate 2 O phosphotransferase | Pyruvate + dGTP ⇌ Phosphoenolpyruvate + H+ + dGDP | cytosol | 2.7.1.40 | PR1_S14_assembly.RAST.CDS.4286 or PR1_S14_assembly.RAST.CDS.4286_mRNA or PR1_S14_assembly.RAST.CDS.5610 or PR1_S14_assembly.RAST.CDS.5610_mRNA | -
rxn00840_c0: dATP pyruvate 2 O phosphotransferase | Pyruvate + dATP ⇌ Phosphoenolpyruvate + H+ + dADP | cytosol | 2.7.1.40 | PR1_S14_assembly.RAST.CDS.4286 or PR1_S14_assembly.RAST.CDS.4286_mRNA or PR1_S14_assembly.RAST.CDS.5610 or PR1_S14_assembly.RAST.CDS.5610_mRNA | -
rxn01127_c0: ATP dAMP phosphotransferase | ATP + H+ + dAMP ⇌ ADP + dADP | cytosol | 2.7.4.11, 2.7.4.3 | PR1_S14_assembly.RAST.CDS.1306 or PR1_S14_assembly.RAST.CDS.1306_mRNA | -
rxn00839_c0: ATP dADP phosphotransferase | ATP + dADP ⇌ ADP + dATP | cytosol | 2.7.4.6 | PR1_S14_assembly.RAST.CDS.2028 or PR1_S14_assembly.RAST.CDS.2028_mRNA | -
rxn01509_c0: ATP:(d)GMP phosphotransferase | ATP + H+ + dGMP ⇌ ADP + dGDP | cytosol | 2.7.4.12, 2.7.4.8 | PR1_S14_assembly.RAST.CDS.826 or PR1_S14_assembly.RAST.CDS.826_mRNA | -
rxn01353_c0: ATP dGDP phosphotransferase | ATP + dGDP ⇌ ADP + dGTP | cytosol | 2.7.4.6 | PR1_S14_assembly.RAST.CDS.2028 or PR1_S14_assembly.RAST.CDS.2028_mRNA | -
rxn01351_c0: 2 Deoxyguanosine 5 triphosphate diphosphohydrolase | H2O + dGTP → PPi + 2 H+ + dGMP | cytosol | 3.6.1.-, 3.6.1.19 | PR1_S14_assembly.RAST.CDS.5403 or PR1_S14_assembly.RAST.CDS.5403_mRNA | -
rxn01445_c0: 2'-Deoxyguanosine 5'-monophosphate phosphohydrolase | H2O + dGMP → Phosphate + Deoxyguanosine | cytosol | 3.1.3.5 | (PR1_S14_assembly.RAST.CDS.5682 or PR1_S14_assembly.RAST.CDS.5682_mRNA) or PR1_S14_assembly.RAST.CDS.1366 or (PR1_S14_assembly.RAST.CDS.1366 or PR1_S14_assembly.RAST.CDS.747 or PR1_S14_assembly.RAST.CDS.747_mRNA) | -
rxn01746_c0: Allantoate amidinohydrolase | H2O + Allantoate ⇌ Urea + Ureidoglycolate | cytosol | 3.5.3.4 | PR1_S14_assembly.RAST.CDS.4590 or PR1_S14_assembly.RAST.CDS.4590_mRNA | -
rxn00101_c0: Urea amidohydrolase | H2O + 2 H+ + Urea → CO2 + 2 NH3 | cytosol | 3.5.1.5 | ((PR1_S14_assembly.RAST.CDS.97 or PR1_S14_assembly.RAST.CDS.97_mRNA) and (PR1_S14_assembly.RAST.CDS.2304 or PR1_S14_assembly.RAST.CDS.2304_mRNA or PR1_S14_assembly.RAST.CDS.94 or PR1_S14_assembly.RAST.CDS.94_mRNA) and (PR1_S14_assembly.RAST.CDS.2305 or PR1_S14_assembly.RAST.CDS.2305_mRNA or PR1_S14_assembly.RAST.CDS.98 or PR1_S14_assembly.RAST.CDS.98_mRNA)) or (PR1_S14_assembly.RAST.CDS.113 or PR1_S14_assembly.RAST.CDS.113_mRNA or PR1_S14_assembly.RAST.CDS.2306 or PR1_S14_assembly.RAST.CDS.2306_mRNA) or (PR1_S14_assembly.RAST.CDS.2307 or PR1_S14_assembly.RAST.CDS.2307_mRNA or PR1_S14_assembly.RAST.CDS.93 or PR1_S14_assembly.RAST.CDS.93_mRNA) or (PR1_S14_assembly.RAST.CDS.112 or PR1_S14_assembly.RAST.CDS.112_mRNA or PR1_S14_assembly.RAST.CDS.2303 or PR1_S14_assembly.RAST.CDS.2303_mRNA) or (PR1_S14_assembly.RAST.CDS.111 or PR1_S14_assembly.RAST.CDS.111_mRNA or PR1_S14_assembly.RAST.CDS.2302 or PR1_S14_assembly.RAST.CDS.2302_mRNA) | -
rxn00562_c0: S ureidoglycolate urea lyase glyoxylate forming | Ureidoglycolate ⇌ Glyoxalate + Urea | cytosol | 4.3.2.3 | PR1_S14_assembly.RAST.CDS.4591 or PR1_S14_assembly.RAST.CDS.4591_mRNA | -
rxn00237_c0: ATP GDP phosphotransferase | ATP + GDP ⇌ ADP + GTP | cytosol | 2.7.4.6 | PR1_S14_assembly.RAST.CDS.2028 or PR1_S14_assembly.RAST.CDS.2028_mRNA | -
rxn00132_c0: Adenosine 5'-monophosphate phosphohydrolase | H2O + AMP → Phosphate + Adenosine | cytosol | 3.1.3.5 | (PR1_S14_assembly.RAST.CDS.5682 or PR1_S14_assembly.RAST.CDS.5682_mRNA) or PR1_S14_assembly.RAST.CDS.1366 | -
rxn01137_c0: Adenosine aminohydrolase | H2O + H+ + Adenosine → NH3 + Inosine | cytosol | 3.5.4.4 | PR1_S14_assembly.RAST.CDS.10 or PR1_S14_assembly.RAST.CDS.10_mRNA | -
rxn00095_c0: P1 P4 bis5 adenosyl tetraphosphate nucleotidebisphosphohydrolase | H2O + AppppA → 2 ADP | cytosol | 3.6.1.41 | PR1_S14_assembly.RAST.CDS.3563 or PR1_S14_assembly.RAST.CDS.3563_mRNA | -
rxn00236_c0: GDP phosphohydrolase | H2O + GDP → Phosphate + 2 H+ + GMP | cytosol | 3.6.1.42, 3.6.1.5, 3.6.1.6 | PR1_S14_assembly.RAST.CDS.357 or PR1_S14_assembly.RAST.CDS.357_mRNA | -
rxn00515_c0: ATP IDP phosphotransferase | ATP + IDP ⇌ ADP + ITP | cytosol | 2.7.4.6 | PR1_S14_assembly.RAST.CDS.2028 or PR1_S14_assembly.RAST.CDS.2028_mRNA | -
rxn00514_c0: Inosine 5'-triphosphate pyrophosphohydrolase | H2O + ITP → PPi + 2 H+ + IMP | cytosol | 3.6.1.-, 3.6.1.19, 3.6.1.8 | PR1_S14_assembly.RAST.CDS.610 | -
rxn00775_c0: ADPribose ribophosphohydrolase | H2O + ADPribose → AMP + 2 H+ + ribose-5-phosphate | cytosol | 3.6.1.-, 3.6.1.13, 3.6.1.21 | PR1_S14_assembly.RAST.CDS.182 or PR1_S14_assembly.RAST.CDS.182_mRNA | -
rxn05231_c0: 2 Deoxyadenosine 5 diphosphate oxidized thioredoxin 2 oxidoreductase | ADP + trdrd → H2O + dADP + trdox | cytosol | 1.17.4.1 | (PR1_S14_assembly.RAST.CDS.3526 or PR1_S14_assembly.RAST.CDS.3526_mRNA or PR1_S14_assembly.RAST.CDS.4458 or PR1_S14_assembly.RAST.CDS.4458_mRNA or PR1_S14_assembly.RAST.CDS.5919 or PR1_S14_assembly.RAST.CDS.5919_mRNA or PR1_S14_assembly.RAST.CDS.6063 or PR1_S14_assembly.RAST.CDS.6063_mRNA or PR1_S14_assembly.RAST.CDS.6073 or PR1_S14_assembly.RAST.CDS.6073_mRNA) or (PR1_S14_assembly.RAST.CDS.3487 or PR1_S14_assembly.RAST.CDS.3487_mRNA) | -
rxn00379_c0: ATP:sulfate adenylyltransferase | ATP + Sulfate ⇌ PPi + APS | cytosol | 2.7.7.4 | (PR1_S14_assembly.RAST.CDS.1713 or PR1_S14_assembly.RAST.CDS.1713_mRNA) and PR1_S14_assembly.RAST.CDS.1714 | -
rxn00361_c0: ATP:adenylylsulfate 3'-phosphotransferase | ATP + APS → ADP + 3-phosphoadenylylsulfate + H+ | cytosol | 2.7.1.25 | PR1_S14_assembly.RAST.CDS.1714 or (PR1_S14_assembly.RAST.CDS.1714 or PR1_S14_assembly.RAST.CDS.195 or PR1_S14_assembly.RAST.CDS.195_mRNA or PR1_S14_assembly.RAST.CDS.557 or PR1_S14_assembly.RAST.CDS.5571 or PR1_S14_assembly.RAST.CDS.5571_mRNA or PR1_S14_assembly.RAST.CDS.557_mRNA) | -
rxn00304_c0: GTP pyruvate 2 O phosphotransferase | Pyruvate + GTP → GDP + Phosphoenolpyruvate + H+ | cytosol | 2.7.1.40 | PR1_S14_assembly.RAST.CDS.4286 or PR1_S14_assembly.RAST.CDS.4286_mRNA or PR1_S14_assembly.RAST.CDS.5610 or PR1_S14_assembly.RAST.CDS.5610_mRNA | -
rxn00303_c0: ATP GTP 3 diphosphotransferase | ATP + GTP → AMP + 2 H+ + Guanosine 5'-triphosphate,3'-diphosphate | cytosol | 2.7.6.5 | PR1_S14_assembly.RAST.CDS.5404 or PR1_S14_assembly.RAST.CDS.828 | -
rxn00065_c0: ATP diphosphate lyase cyclizing 3 5 cyclic AMP forming | ATP → PPi + H+ + cAMP | cytosol | 4.6.1.1 | PR1_S14_assembly.RAST.CDS.776 or PR1_S14_assembly.RAST.CDS.776_mRNA | -
rxn00140_c0: Adenosine 3',5'-phosphate 5'-nucleotidohydrolase | H2O + cAMP ⇌ AMP + H+ | cytosol | 3.1.4.17, 3.1.4.53 | PR1_S14_assembly.RAST.CDS.180 or PR1_S14_assembly.RAST.CDS.180_mRNA or PR1_S14_assembly.RAST.CDS.5454 or PR1_S14_assembly.RAST.CDS.5454_mRNA | -
rxn00241_c0: GTP phosphohydrolase (vesicle-releasing) | H2O + GTP → Phosphate + GDP + H+ | cytosol | 3.6.1.15, 3.6.1.5, 3.6.5.1 | PR1_S14_assembly.RAST.CDS.162 or PR1_S14_assembly.RAST.CDS.162_mRNA | -
rxn01507_c0: 2'-Deoxyadenosine 5'-monophosphate phosphohydrolase | H2O + dAMP → Phosphate + Deoxyadenosine | cytosol | 3.1.3.5 | (PR1_S14_assembly.RAST.CDS.5682 or PR1_S14_assembly.RAST.CDS.5682_mRNA) or PR1_S14_assembly.RAST.CDS.1366 or (PR1_S14_assembly.RAST.CDS.1366 or PR1_S14_assembly.RAST.CDS.747 or PR1_S14_assembly.RAST.CDS.747_mRNA) | -
rxn01858_c0: Deoxyadenosine aminohydrolase | H2O + H+ + Deoxyadenosine → NH3 + Deoxyinosine | cytosol | 3.5.4.4 | PR1_S14_assembly.RAST.CDS.10 or PR1_S14_assembly.RAST.CDS.10_mRNA | -
rxn00301_c0: GTP diphosphohydrolase diphosphate forming | H2O + GTP → PPi + 2 H+ + GMP | cytosol | 3.6.1.19, 3.6.1.8 | PR1_S14_assembly.RAST.CDS.5403 or PR1_S14_assembly.RAST.CDS.5403_mRNA | -
rxn05233_c0: 2 Deoxyguanosine 5 diphosphate oxidized thioredoxin 2 oxidoreductase | GDP + trdrd → H2O + dGDP + trdox | cytosol | 1.17.4.1 | (PR1_S14_assembly.RAST.CDS.3773 or PR1_S14_assembly.RAST.CDS.4539 or PR1_S14_assembly.RAST.CDS.5908 or PR1_S14_assembly.RAST.CDS.736) or ((PR1_S14_assembly.RAST.CDS.3487 or PR1_S14_assembly.RAST.CDS.3487_mRNA) and (PR1_S14_assembly.RAST.CDS.3526 or PR1_S14_assembly.RAST.CDS.3526_mRNA or PR1_S14_assembly.RAST.CDS.4458 or PR1_S14_assembly.RAST.CDS.4458_mRNA or PR1_S14_assembly.RAST.CDS.5919 or PR1_S14_assembly.RAST.CDS.5919_mRNA or PR1_S14_assembly.RAST.CDS.6063 or PR1_S14_assembly.RAST.CDS.6063_mRNA or PR1_S14_assembly.RAST.CDS.6073 or PR1_S14_assembly.RAST.CDS.6073_mRNA)) | -
rxn00114_c0: ATP:carbamate phosphotransferase | ATP + CO2 + NH3 ⇌ ADP + 2 H+ + Carbamoylphosphate | cytosol | 2.7.2.2 | PR1_S14_assembly.RAST.CDS.4355 or PR1_S14_assembly.RAST.CDS.4355_mRNA | -
rxn00063_c0: ATP diphosphohydrolase diphosphate forming | H2O + ATP → PPi + AMP + 2 H+ | cytosol | 3.6.1.8 | (PR1_S14_assembly.RAST.CDS.5403 or PR1_S14_assembly.RAST.CDS.5403_mRNA) or PR1_S14_assembly.RAST.CDS.6054 | -
rxn04453_c0: 5-Hydroxyisourate amidohydrolase | H2O + 5-Hydroxyisourate → H+ + 5-Hydroxy-2-oxo-4-ureido-2,5-dihydro-1H-imidazole-5-carboxylate | cytosol | 3.5.2.17 | PR1_S14_assembly.RAST.CDS.4587 or PR1_S14_assembly.RAST.CDS.4587_mRNA | -
rxn24134_c0: 5-hydroxy-2-oxo-4-ureido-2,5-dihydro-1H-imidazole-5-carboxylate carboxy-lyase [(S)-allantoin-forming] | H+ + 5-Hydroxy-2-oxo-4-ureido-2,5-dihydro-1H-imidazole-5-carboxylate → CO2 + (S)-(+)-allantoin | cytosol | 4.1.1.97 | PR1_S14_assembly.RAST.CDS.4589 or PR1_S14_assembly.RAST.CDS.4589_mRNA | -
rxn04457_c0: rxn04457 | 5-Hydroxy-2-oxo-4-ureido-2,5-dihydro-1H-imidazole-5-carboxylate → CO2 + (R)-Allantoin | cytosol | - | unknown gene | -
rxn02517_c0: ATP dIDP phosphotransferase | ATP + dIDP ⇌ ADP + dITP | cytosol | 2.7.4.6 | PR1_S14_assembly.RAST.CDS.2028 or PR1_S14_assembly.RAST.CDS.2028_mRNA | -
rxn02518_c0: 2'-Deoxyinosine-5'-triphosphate pyrophosphohydrolase | H2O + dITP → PPi + 2 H+ + dIMP | cytosol | 3.6.1.-, 3.6.1.19 | PR1_S14_assembly.RAST.CDS.610 | -
rxn05232_c0: 2 Deoxyadenosine 5 triphosphate oxydized thioredoxin 2 oxidoreductase | ATP + trdrd → H2O + dATP + trdox | cytosol | 1.17.4.2 | PR1_S14_assembly.RAST.CDS.6067 or PR1_S14_assembly.RAST.CDS.6067_mRNA | -
rxn00062_c0: ATP_hydrolysis | ATP + H2O → ADP + Phosphate + H+ | cytosol | 3.6.1.15, 3.6.1.3, 3.6.1.5 | unknown gene | -

Genes: PR1_S14_assembly.RAST.CDS.1852, PR1_S14_assembly.RAST.CDS.1852_mRNA, PR1_S14_assembly.RAST.CDS.3808, PR1_S14_assembly.RAST.CDS.3328, PR1_S14_assembly.RAST.CDS.3328_mRNA, PR1_S14_assembly.RAST.CDS.3345, PR1_S14_assembly.RAST.CDS.3345_mRNA, PR1_S14_assembly.RAST.CDS.3344, PR1_S14_assembly.RAST.CDS.610, PR1_S14_assembly.RAST.CDS.180, PR1_S14_assembly.RAST.CDS.180_mRNA, PR1_S14_assembly.RAST.CDS.5454, PR1_S14_assembly.RAST.CDS.5454_mRNA, PR1_S14_assembly.RAST.CDS.1714, PR1_S14_assembly.RAST.CDS.195, PR1_S14_assembly.RAST.CDS.195_mRNA, PR1_S14_assembly.RAST.CDS.557, PR1_S14_assembly.RAST.CDS.5571, PR1_S14_assembly.RAST.CDS.5571_mRNA, PR1_S14_assembly.RAST.CDS.557_mRNA, PR1_S14_assembly.RAST.CDS.828, PR1_S14_assembly.RAST.CDS.1306, PR1_S14_assembly.RAST.CDS.1306_mRNA, PR1_S14_assembly.RAST.CDS.5682, PR1_S14_assembly.RAST.CDS.5682_mRNA, PR1_S14_assembly.RAST.CDS.1366, PR1_S14_assembly.RAST.CDS.747, PR1_S14_assembly.RAST.CDS.747_mRNA, PR1_S14_assembly.RAST.CDS.2537, PR1_S14_assembly.RAST.CDS.2537_mRNA, PR1_S14_assembly.RAST.CDS.4286, PR1_S14_assembly.RAST.CDS.4286_mRNA, PR1_S14_assembly.RAST.CDS.5610, PR1_S14_assembly.RAST.CDS.5610_mRNA, PR1_S14_assembly.RAST.CDS.2049, PR1_S14_assembly.RAST.CDS.6067, PR1_S14_assembly.RAST.CDS.6067_mRNA, PR1_S14_assembly.RAST.CDS.4590, PR1_S14_assembly.RAST.CDS.4590_mRNA, PR1_S14_assembly.RAST.CDS.2480, PR1_S14_assembly.RAST.CDS.2480_mRNA, PR1_S14_assembly.RAST.CDS.4938, PR1_S14_assembly.RAST.CDS.4938_mRNA, PR1_S14_assembly.RAST.CDS.4962, PR1_S14_assembly.RAST.CDS.4962_mRNA, PR1_S14_assembly.RAST.CDS.2028, PR1_S14_assembly.RAST.CDS.2028_mRNA, PR1_S14_assembly.RAST.CDS.148, PR1_S14_assembly.RAST.CDS.148_mRNA, PR1_S14_assembly.RAST.CDS.3563, PR1_S14_assembly.RAST.CDS.3563_mRNA, PR1_S14_assembly.RAST.CDS.826, PR1_S14_assembly.RAST.CDS.826_mRNA, PR1_S14_assembly.RAST.CDS.1537, PR1_S14_assembly.RAST.CDS.1537_mRNA, PR1_S14_assembly.RAST.CDS.357, PR1_S14_assembly.RAST.CDS.357_mRNA, PR1_S14_assembly.RAST.CDS.797, PR1_S14_assembly.RAST.CDS.797_mRNA, PR1_S14_assembly.RAST.CDS.64, PR1_S14_assembly.RAST.CDS.885, PR1_S14_assembly.RAST.CDS.885_mRNA, PR1_S14_assembly.RAST.CDS.182, PR1_S14_assembly.RAST.CDS.182_mRNA, PR1_S14_assembly.RAST.CDS.65, PR1_S14_assembly.RAST.CDS.65_mRNA, PR1_S14_assembly.RAST.CDS.3526, PR1_S14_assembly.RAST.CDS.3526_mRNA, PR1_S14_assembly.RAST.CDS.4458, PR1_S14_assembly.RAST.CDS.4458_mRNA, PR1_S14_assembly.RAST.CDS.5919, PR1_S14_assembly.RAST.CDS.5919_mRNA, PR1_S14_assembly.RAST.CDS.6063, PR1_S14_assembly.RAST.CDS.6063_mRNA, PR1_S14_assembly.RAST.CDS.6073, PR1_S14_assembly.RAST.CDS.6073_mRNA, PR1_S14_assembly.RAST.CDS.3487, PR1_S14_assembly.RAST.CDS.3487_mRNA, PR1_S14_assembly.RAST.CDS.1713, PR1_S14_assembly.RAST.CDS.1713_mRNA, PR1_S14_assembly.RAST.CDS.5404, PR1_S14_assembly.RAST.CDS.776, PR1_S14_assembly.RAST.CDS.776_mRNA, PR1_S14_assembly.RAST.CDS.97, PR1_S14_assembly.RAST.CDS.97_mRNA, PR1_S14_assembly.RAST.CDS.2304, PR1_S14_assembly.RAST.CDS.2304_mRNA, PR1_S14_assembly.RAST.CDS.94, PR1_S14_assembly.RAST.CDS.94_mRNA, PR1_S14_assembly.RAST.CDS.2305, PR1_S14_assembly.RAST.CDS.2305_mRNA, PR1_S14_assembly.RAST.CDS.98, PR1_S14_assembly.RAST.CDS.98_mRNA, PR1_S14_assembly.RAST.CDS.113, PR1_S14_assembly.RAST.CDS.113_mRNA, PR1_S14_assembly.RAST.CDS.2306, PR1_S14_assembly.RAST.CDS.2306_mRNA, PR1_S14_assembly.RAST.CDS.2307, PR1_S14_assembly.RAST.CDS.2307_mRNA, PR1_S14_assembly.RAST.CDS.93, PR1_S14_assembly.RAST.CDS.93_mRNA, PR1_S14_assembly.RAST.CDS.112, PR1_S14_assembly.RAST.CDS.112_mRNA, PR1_S14_assembly.RAST.CDS.2303, PR1_S14_assembly.RAST.CDS.2303_mRNA, PR1_S14_assembly.RAST.CDS.111, PR1_S14_assembly.RAST.CDS.111_mRNA, PR1_S14_assembly.RAST.CDS.2302, PR1_S14_assembly.RAST.CDS.2302_mRNA, PR1_S14_assembly.RAST.CDS.5398, PR1_S14_assembly.RAST.CDS.5398_mRNA, PR1_S14_assembly.RAST.CDS.4591, PR1_S14_assembly.RAST.CDS.4591_mRNA, PR1_S14_assembly.RAST.CDS.2048, PR1_S14_assembly.RAST.CDS.162, PR1_S14_assembly.RAST.CDS.162_mRNA, PR1_S14_assembly.RAST.CDS.5403, PR1_S14_assembly.RAST.CDS.5403_mRNA, PR1_S14_assembly.RAST.CDS.2058, PR1_S14_assembly.RAST.CDS.3773, PR1_S14_assembly.RAST.CDS.4539, PR1_S14_assembly.RAST.CDS.5908, PR1_S14_assembly.RAST.CDS.736, PR1_S14_assembly.RAST.CDS.4355, PR1_S14_assembly.RAST.CDS.4355_mRNA, PR1_S14_assembly.RAST.CDS.6054, PR1_S14_assembly.RAST.CDS.4587, PR1_S14_assembly.RAST.CDS.4587_mRNA, PR1_S14_assembly.RAST.CDS.3347, PR1_S14_assembly.RAST.CDS.3347_mRNA, PR1_S14_assembly.RAST.CDS.8, PR1_S14_assembly.RAST.CDS.8_mRNA, PR1_S14_assembly.RAST.CDS.884, PR1_S14_assembly.RAST.CDS.884_mRNA, PR1_S14_assembly.RAST.CDS.5399, PR1_S14_assembly.RAST.CDS.5399_mRNA, PR1_S14_assembly.RAST.CDS.10, PR1_S14_assembly.RAST.CDS.10_mRNA, PR1_S14_assembly.RAST.CDS.4589, PR1_S14_assembly.RAST.CDS.4589_mRNA